A KEGG organism pathway
Organism: Arthrobacter sp. EM1 (Prokaryotes > Bacteria > Actinomycetota > Arthrobacter)
The steps and any description are KEGG's general ones. This genome's genes are matched to them by orthology.
Only part of this genome's gene assignments is listed here.

Reaction sequence 1 (genes listed for only part of it):
Step 1: D-Fructose 6-phosphate => D-Glucosamine 6-phosphate. L-Glutamine + D-Fructose 6-phosphate <=> L-Glutamate + D-Glucosamine 6-phosphate (R00768, EC 2.6.1.16). Catalysed by glutamine---fructose-6-phosphate transaminase (isomerizing): glmS (QI450_12255).
Step 2: D-Glucosamine 6-phosphate => alpha-D-Glucosamine 1-phosphate. Reaction R02060.
Step 3: alpha-D-Glucosamine 1-phosphate => N-Acetyl-alpha-D-glucosamine 1-phosphate. Acetyl-CoA + alpha-D-Glucosamine 1-phosphate <=> CoA + N-Acetyl-alpha-D-glucosamine 1-phosphate (R05332, EC 2.3.1.157). Catalysed by bifunctional UDP-N-acetylglucosamine pyrophosphorylase / glucosamine-1-phosphate N-acetyltransferase: glmU (QI450_03280).
Step 4: N-Acetyl-alpha-D-glucosamine 1-phosphate => UDP-N-acetyl-alpha-D-glucosamine. UTP + N-Acetyl-alpha-D-glucosamine 1-phosphate <=> Diphosphate + UDP-N-acetyl-alpha-D-glucosamine (R00416, EC 2.7.7.23). Catalysed by bifunctional UDP-N-acetylglucosamine pyrophosphorylase / glucosamine-1-phosphate N-acetyltransferase: glmU.

Further reactions:
  dTDP-glucose => dTDP-4-oxo-6-deoxy-D-glucose. dTDP-glucose <=> dTDP-4-oxo-6-deoxy-D-glucose + H2O (R06513, EC 4.2.1.46). Catalysed by dTDP-glucose 4,6-dehydratase: rfbB (QI450_10115).
  UDP-2-acetamido-2,6-dideoxy-beta-L-talose <=> UDP-N-acetyl-beta-L-fucosamine (R10676, EC 5.1.3.28). Catalysed by UDP-N-acetyl-L-fucosamine synthase: wecB (QI450_11190).
  alpha-D-Glucose 6-phosphate => D-Glucose 1-phosphate. D-Glucose 1-phosphate <=> alpha-D-Glucose 6-phosphate (R00959, EC 5.4.2.2). Catalysed by phosphoglucomutase: pgm (QI450_17155).
  alpha-D-Galactose => alpha-D-Galactose 1-phosphate. ATP + alpha-D-Galactose <=> ADP + alpha-D-Galactose 1-phosphate (R01092, EC 2.7.1.6). Catalysed by galactokinase: galK (QI450_03005), galK (QI450_16730).
  UDP-glucose <=> UDP-alpha-D-galactose (R00291, EC 5.1.3.2). Catalysed by UDP-glucose 4-epimerase: galE (QI450_03125).
  D-Glucose 1-phosphate => ADP-glucose. ATP + D-Glucose 1-phosphate <=> Diphosphate + ADP-glucose (R00948, EC 2.7.7.27). Catalysed by glucose-1-phosphate adenylyltransferase: glgC (QI450_08145).
  D-Fructose => D-Fructose 6-phosphate. ATP + D-Fructose <=> ADP + D-Fructose 6-phosphate (R00760, EC 2.7.1.4). Catalysed by fructokinase: QI450_17080.

Name of this pathway: Biosynthesis of nucleotide sugars - Arthrobacter sp. EM1
KEGG pathway arte01250
Class: Pathway map

Modules complete in this genome:
  UDP-Glc biosynthesis, Glc => UDP-Glc (M00549)
  UDP-Gal biosynthesis, Gal => UDP-Gal (M00554)
  dTDP-L-Rha biosynthesis, Glc-1P => dTDP-L-Rha (M00793)
  UDP-GlcNAc biosynthesis, prokaryotes, Fru-6P => UDP-GlcNAc (M00909)
  UDP-MurNAc biosynthesis, Fru-6P => UDP-MurNAc (M00995)
  UDP-Galf biosynthesis, UDP-Glc => UDP-Galf (M01004)
